EMBL GEMs Providencia alcalifaciens Dmel2: Cell Envelope Biosynthesis
Organism: Providencia alcalifaciens Dmel2
121 reactions and 51 genes.
The model file names no subsystems; reactions are grouped by the subsystem or pathway that their identifiers have in BiGG, VMH, KEGG or MetaCyc, so a group may be only a fragment of its pathway.

reaction | equation | compartment | EC | gene rule | PMID
3-oxoacyl-[acyl-carrier-protein] reductase (n-C4:0) | Acetoacetyl-ACP + H+ + NADPH <-> (3R)-3-Hydroxyacyl-[acyl-carrier protein] + NADP+ | cytosol | 1.1.1.100 | CO695_RS17090 [WP_006657872_1] or WP_006661430.1 | -
3-hydroxyacyl-[acyl-carrier-protein] dehydratase (n-C4:0) | (3R)-3-Hydroxyacyl-[acyl-carrier protein] -> But-2-enoyl-[acyl-carrier protein] + H2O | cytosol | 4.2.1.58 | fabA [WP_006657845_1] or fabZ [WP_006658399_1] | -
Enoyl-[acyl-carrier-protein] reductase (NADH) (n-C4:0) | But-2-enoyl-[acyl-carrier protein] + H+ + NADH -> Butyryl-ACP (n-C4:0ACP) + NAD+ | cytosol | 2.3.1.- | WP_006663051.1 | -
3-oxoacyl-[acyl-carrier-protein] synthase (n-C6:0) | Butyryl-ACP (n-C4:0ACP) + H+ + Malonyl-[acyl-carrier protein] -> 3-Oxohexanoyl-[acyl-carrier protein] + Acyl carrier protein + CO2 | cytosol | 2.3.1.86 | fabB [WP_006660244_1] or fabF [WP_006661431_1] or WP_006662601.1 or WP_006663113.1 | -
3-oxoacyl-[acyl-carrier-protein] reductase (n-C6:0) | 3-Oxohexanoyl-[acyl-carrier protein] + H+ + NADPH <-> (R)-3-Hydroxyhexanoyl-[acyl-carrier protein] + NADP+ | cytosol | 2.3.1.86 | CO695_RS17090 [WP_006657872_1] or WP_006661430.1 | -
3-hydroxyacyl-[acyl-carrier-protein] dehydratase (n-C6:0) | (R)-3-Hydroxyhexanoyl-[acyl-carrier protein] -> H2O + Trans-Hex-2-enoyl-[acyl-carrier protein] | cytosol | 4.2.1.59 | fabA [WP_006657845_1] or fabZ [WP_006658399_1] | -
Enoyl-[acyl-carrier-protein] reductase (NADH) (n-C6:0) | H+ + NADH + Trans-Hex-2-enoyl-[acyl-carrier protein] -> Hexanoyl-ACP (n-C6:0ACP) + NAD+ | cytosol | 2.3.1.- | WP_006663051.1 | -
3-oxoacyl-[acyl-carrier-protein] synthase (n-C8:0) | H+ + Hexanoyl-ACP (n-C6:0ACP) + Malonyl-[acyl-carrier protein] -> 3-Oxooctanoyl-[acyl-carrier protein] + Acyl carrier protein + CO2 | cytosol | 2.3.1.86 | fabB [WP_006660244_1] or fabF [WP_006661431_1] or WP_006662601.1 or WP_006663113.1 | -
3-oxoacyl-[acyl-carrier-protein] reductase (n-C8:0) | 3-Oxooctanoyl-[acyl-carrier protein] + H+ + NADPH <-> (R)-3-Hydroxyoctanoyl-[acyl-carrier protein] + NADP+ | cytosol | 2.3.1.86 | CO695_RS17090 [WP_006657872_1] or WP_006661430.1 | -
3-hydroxyacyl-[acyl-carrier-protein] dehydratase (n-C8:0) | (R)-3-Hydroxyoctanoyl-[acyl-carrier protein] -> H2O + Trans-Oct-2-enoyl-[acyl-carrier protein] | cytosol | 4.2.1.59 | fabA [WP_006657845_1] or fabZ [WP_006658399_1] | -
Enoyl-[acyl-carrier-protein] reductase (NADH) (n-C8:0) | H+ + NADH + Trans-Oct-2-enoyl-[acyl-carrier protein] -> NAD+ + Octanoyl-ACP (n-C8:0ACP) | cytosol | 2.3.1.- | WP_006663051.1 | -
3-oxoacyl-[acyl-carrier-protein] synthase (n-C10:0) | H+ + Malonyl-[acyl-carrier protein] + Octanoyl-ACP (n-C8:0ACP) -> 3-Oxodecanoyl-[acyl-carrier protein] + Acyl carrier protein + CO2 | cytosol | 2.3.1.86 | fabB [WP_006660244_1] or fabF [WP_006661431_1] or WP_006662601.1 or WP_006663113.1 | -
3-oxoacyl-[acyl-carrier-protein] reductase (n-C10:0) | 3-Oxodecanoyl-[acyl-carrier protein] + H+ + NADPH <-> (R)-3-Hydroxydecanoyl-[acyl-carrier protein] + NADP+ | cytosol | 2.3.1.86 | CO695_RS17090 [WP_006657872_1] or WP_006661430.1 | -
3-hydroxyacyl-[acyl-carrier-protein] dehydratase (n-C10:0) | (R)-3-Hydroxydecanoyl-[acyl-carrier protein] -> H2O + Trans-Dec-2-enoyl-[acyl-carrier protein] | cytosol | 4.2.1.59 | fabA [WP_006657845_1] or fabZ [WP_006658399_1] | -
Enoyl-[acyl-carrier-protein] reductase (NADH) (n-C10:0) | H+ + NADH + Trans-Dec-2-enoyl-[acyl-carrier protein] -> Decanoyl-ACP (n-C10:0ACP) + NAD+ | cytosol | 2.3.1.- | WP_006663051.1 | -
3-oxoacyl-[acyl-carrier-protein] synthase (n-C12:0) | Decanoyl-ACP (n-C10:0ACP) + H+ + Malonyl-[acyl-carrier protein] -> 3-Oxododecanoyl-[acyl-carrier protein] + Acyl carrier protein + CO2 | cytosol | 2.3.1.86 | fabB [WP_006660244_1] or fabF [WP_006661431_1] or WP_006662601.1 or WP_006663113.1 | -
3-oxoacyl-[acyl-carrier-protein] reductase (n-C12:0) | 3-Oxododecanoyl-[acyl-carrier protein] + H+ + NADPH <-> (R)-3-Hydroxydodecanoyl-[acyl-carrier protein] + NADP+ | cytosol | 2.3.1.86 | CO695_RS17090 [WP_006657872_1] or WP_006661430.1 | -
3-hydroxyacyl-[acyl-carrier-protein] dehydratase (n-C12:0) | (R)-3-Hydroxydodecanoyl-[acyl-carrier protein] -> H2O + Trans-Dodec-2-enoyl-[acyl-carrier protein] | cytosol | 4.2.1.59 | fabA [WP_006657845_1] or fabZ [WP_006658399_1] | -
Enoyl-[acyl-carrier-protein] reductase (NADH) (n-C12:0) | H+ + NADH + Trans-Dodec-2-enoyl-[acyl-carrier protein] -> Dodecanoyl-ACP (n-C12:0ACP) + NAD+ | cytosol | 2.3.1.- | WP_006663051.1 | -
3-oxoacyl-[acyl-carrier-protein] synthase (n-C14:0) | Dodecanoyl-ACP (n-C12:0ACP) + H+ + Malonyl-[acyl-carrier protein] -> 3-Oxotetradecanoyl-[acyl-carrier protein] + Acyl carrier protein + CO2 | cytosol | 2.3.1.86 | fabB [WP_006660244_1] or fabF [WP_006661431_1] or WP_006662601.1 or WP_006663113.1 | -
3-oxoacyl-[acyl-carrier-protein] reductase (n-C14:0) | 3-Oxotetradecanoyl-[acyl-carrier protein] + H+ + NADPH <-> (R)-3-Hydroxytetradecanoyl-[acyl-carrier protein] + NADP+ | cytosol | 2.3.1.86 | CO695_RS17090 [WP_006657872_1] or WP_006661430.1 | -
3-hydroxyacyl-[acyl-carrier-protein] dehydratase (n-C14:0) | (R)-3-Hydroxytetradecanoyl-[acyl-carrier protein] -> H2O + Trans-Tetradec-2-enoyl-[acyl-carrier protein] | cytosol | 4.2.1.59 | fabA [WP_006657845_1] or fabZ [WP_006658399_1] | -
Enoyl-[acyl-carrier-protein] reductase (NADH) (n-C14:0) | H+ + NADH + Trans-Tetradec-2-enoyl-[acyl-carrier protein] -> Myristoyl-ACP (n-C14:0ACP) + NAD+ | cytosol | 2.3.1.- | WP_006663051.1 | -
3-oxoacyl-[acyl-carrier-protein] synthase (n-C16:0) | H+ + Malonyl-[acyl-carrier protein] + Myristoyl-ACP (n-C14:0ACP) -> 3-Oxohexadecanoyl-[acyl-carrier protein] + Acyl carrier protein + CO2 | cytosol | 2.3.1.86 | fabB [WP_006660244_1] or fabF [WP_006661431_1] or WP_006662601.1 or WP_006663113.1 | -
3-oxoacyl-[acyl-carrier-protein] reductase (n-C16:0) | 3-Oxohexadecanoyl-[acyl-carrier protein] + H+ + NADPH <-> R-3-hydroxypalmitoyl-[acyl-carrier protein] + NADP+ | cytosol | 2.3.1.86 | CO695_RS17090 [WP_006657872_1] or WP_006661430.1 | -
3-hydroxyacyl-[acyl-carrier-protein] dehydratase (n-C16:0) | R-3-hydroxypalmitoyl-[acyl-carrier protein] -> H2O + Trans-Hexadec-2-enoyl-[acyl-carrier protein] | cytosol | 4.2.1.59 | fabA [WP_006657845_1] or fabZ [WP_006658399_1] | -
Enoyl-[acyl-carrier-protein] reductase (NADH) (n-C16:0) | H+ + NADH + Trans-Hexadec-2-enoyl-[acyl-carrier protein] -> NAD+ + Palmitoyl-ACP (n-C16:0ACP) | cytosol | 1.3.1.9 | WP_006663051.1 | -
3-oxoacyl-[acyl-carrier-protein] synthase (n-C18:0) | H+ + Malonyl-[acyl-carrier protein] + Palmitoyl-ACP (n-C16:0ACP) -> 3-Oxooctadecanoyl-[acyl-carrier protein] + Acyl carrier protein + CO2 | cytosol | 2.3.1.41 | fabB [WP_006660244_1] or fabF [WP_006661431_1] or WP_006662601.1 or WP_006663113.1 | -
3-oxoacyl-[acyl-carrier-protein] reductase (n-C18:0) | 3-Oxooctadecanoyl-[acyl-carrier protein] + H+ + NADPH <-> (R)-3-Hydroxyoctadecanoyl-[acyl-carrier protein] + NADP+ | cytosol | 1.1.1.100 | CO695_RS17090 [WP_006657872_1] or WP_006661430.1 | -
3-hydroxyacyl-[acyl-carrier-protein] dehydratase (n-C18:0) | (R)-3-Hydroxyoctadecanoyl-[acyl-carrier protein] -> H2O + Trans-octadec-2-enoyl-[acyl-carrier protein] | cytosol | 4.2.1.61 | fabA [WP_006657845_1] or fabZ [WP_006658399_1] | -
Enoyl-[acyl-carrier-protein] reductase (NADH) (n-C18:0) | H+ + NADH + Trans-octadec-2-enoyl-[acyl-carrier protein] -> NAD+ + Octadecanoyl-ACP (n-C18:0ACP) | cytosol | 1.3.1.9 | WP_006663051.1 | -
Acyl-[acyl-carrier-protein] synthetase (n-C14:0) | Acyl carrier protein + ATP + Tetradecanoate (n-C14:0) -> AMP + Myristoyl-ACP (n-C14:0ACP) + Diphosphate | cytosol | 6.2.1.20 | WP_006662620.1 or CO695_RS05095 [WP_006663196_1] or (acpP [WP_006660807_1] and WP_006662620.1) | -
Fatty-acyl-ACP hydrolase | H2O + Myristoyl-ACP (n-C14:0ACP) -> Acyl carrier protein + H+ + Tetradecanoate (n-C14:0) | cytosol | 3.1.2.14 | WP_036963035.1 | -
Acyl-[acyl-carrier-protein] synthetase  (n-C14:1) | Acyl carrier protein + ATP + Tetradecenoate (n-C14:1) -> AMP + Diphosphate + Cis-tetradec-7-enoyl-[acyl-carrier protein] (n-C14:1) | cytosol | 6.2.1.20 | WP_006662620.1 or CO695_RS05095 [WP_006663196_1] or (acpP [WP_006660807_1] and WP_006662620.1) | -
3-oxoacyl-[acyl-carrier-protein] synthase (n-C16:1) | H+ + Malonyl-[acyl-carrier protein] + Cis-tetradec-7-enoyl-[acyl-carrier protein] (n-C14:1) -> 3-oxo-cis-palm-9-eoyl-[acyl-carrier protein] + Acyl carrier protein + CO2 | cytosol | 2.3.1.41 | fabB [WP_006660244_1] or WP_006662601.1 or WP_006663113.1 | -
3-oxoacyl-[acyl-carrier-protein] reductase (n-C16:1) | 3-oxo-cis-palm-9-eoyl-[acyl-carrier protein] + H+ + NADPH -> (R)-3-hydroxy-cis-palm-9-eoyl-[acyl-carrier protein] + NADP+ | cytosol | 1.1.1.100 | CO695_RS17090 [WP_006657872_1] or WP_006661430.1 | -
3-hydroxyacyl-[acyl-carrier-protein] dehydratase (n-C16:1) | (R)-3-hydroxy-cis-palm-9-eoyl-[acyl-carrier protein] -> H2O + Trans-3-cis-9-palmitoleoyl-[acyl-carrier protein] | cytosol | 4.2.1.61 | fabA [WP_006657845_1] or fabZ [WP_006658399_1] | -
Enoyl-[acyl-carrier-protein] reductase (NADH) (n-C16:1) | H+ + NADH + Trans-3-cis-9-palmitoleoyl-[acyl-carrier protein] -> Cis-hexadec-9-enoyl-[acyl-carrier protein] (n-C16:1) + NAD+ | cytosol | 1.3.1.9 | WP_006663051.1 | -
3-oxoacyl-[acyl-carrier-protein] synthase (n-C18:1) | H+ + Cis-hexadec-9-enoyl-[acyl-carrier protein] (n-C16:1) + Malonyl-[acyl-carrier protein] -> 3-oxo-cis-vacc-11-enoyl-[acyl-carrier protein] + Acyl carrier protein + CO2 | cytosol | 2.3.1.179 | fabF [WP_006661431_1] or WP_006662601.1 or WP_006663113.1 | -
3-oxoacyl-[acyl-carrier-protein] reductase (n-C18:1) | 3-oxo-cis-vacc-11-enoyl-[acyl-carrier protein] + H+ + NADPH -> (R)-3-hydroxy-cis-vacc-11-enoyl-[acyl-carrier protein] + NADP+ | cytosol | 1.1.1.100 | CO695_RS17090 [WP_006657872_1] or WP_006661430.1 | -
3-hydroxyacyl-[acyl-carrier-protein] dehydratase (n-C18:1) | (R)-3-hydroxy-cis-vacc-11-enoyl-[acyl-carrier protein] -> H2O + Trans-3-cis-11-vacceoyl-[acyl-carrier protein] | cytosol | 4.2.1.61 | fabA [WP_006657845_1] or fabZ [WP_006658399_1] | -
Enoyl-[acyl-carrier-protein] reductase (NADH) (n-C18:1) | H+ + NADH + Trans-3-cis-11-vacceoyl-[acyl-carrier protein] -> NAD+ + Cis-octadec-11-enoyl-[acyl-carrier protein] (n-C18:1) | cytosol | 1.3.1.9 | WP_006663051.1 | -
Acyl-[acyl-carrier-protein] synthetase  (n-C16:0) | Acyl carrier protein + ATP + Hexadecanoate (n-C16:0) -> AMP + Palmitoyl-ACP (n-C16:0ACP) + Diphosphate | cytosol | 6.2.1.20 | WP_006662620.1 or CO695_RS05095 [WP_006663196_1] or (acpP [WP_006660807_1] and WP_006662620.1) | -
Fatty-acyl-ACP hydrolase | H2O + Palmitoyl-ACP (n-C16:0ACP) -> Acyl carrier protein + H+ + Hexadecanoate (n-C16:0) | cytosol | 3.1.2.14 | WP_036963035.1 | -
Acyl-[acyl-carrier-protein] synthetase  (n-C16:1) | Acyl carrier protein + ATP + Hexadecenoate (n-C16:1) -> AMP + Cis-hexadec-9-enoyl-[acyl-carrier protein] (n-C16:1) + Diphosphate | cytosol | - | WP_006662620.1 or CO695_RS05095 [WP_006663196_1] or (acpP [WP_006660807_1] and WP_006662620.1) | -
Fatty-acyl-ACP hydrolase | H2O + Cis-hexadec-9-enoyl-[acyl-carrier protein] (n-C16:1) -> Acyl carrier protein + H+ + Hexadecenoate (n-C16:1) | cytosol | 3.1.2.14 | WP_036963035.1 | -
Acyl-[acyl-carrier-protein] synthetase  (n-C18:1) | Acyl carrier protein + ATP + Octadecenoate (n-C18:1) -> AMP + Cis-octadec-11-enoyl-[acyl-carrier protein] (n-C18:1) + Diphosphate | cytosol | - | WP_006662620.1 or CO695_RS05095 [WP_006663196_1] or (acpP [WP_006660807_1] and WP_006662620.1) | -
Acyl-[acyl-carrier-protein] synthetase  (n-C18:0) | Acyl carrier protein + ATP + Octadecanoate (n-C18:0) -> AMP + Octadecanoyl-ACP (n-C18:0ACP) + Diphosphate | cytosol | 6.2.1.20 | CO695_RS05095 [WP_006663196_1] or (acpP [WP_006660807_1] and WP_006662620.1) | -
Acyl-[acyl-carrier-protein] synthetase  (n-C12:0) | Acyl carrier protein + ATP + Dodecanoate (n-C12:0) -> AMP + Dodecanoyl-ACP (n-C12:0ACP) + Diphosphate | cytosol | 6.2.1. | CO695_RS05095 [WP_006663196_1] or (acpP [WP_006660807_1] and WP_006662620.1) | -
Fatty-acyl-ACP hydrolase | Dodecanoyl-ACP (n-C12:0ACP) + H2O -> Acyl carrier protein + Dodecanoate (n-C12:0) + H+ | cytosol | 3.1.2.21 | WP_036963035.1 | -
Acyl-[acyl-carrier-protein] synthetase  (n-C10:0) | Acyl carrier protein + ATP + Decanoate (n-C10:0) -> AMP + Decanoyl-ACP (n-C10:0ACP) + Diphosphate | cytosol | 6.2.1.20 | CO695_RS05095 [WP_006663196_1] or (acpP [WP_006660807_1] and WP_006662620.1) | -
Fatty-acyl-ACP hydrolase | Decanoyl-ACP (n-C10:0ACP) + H2O -> Acyl carrier protein + Decanoate (n-C10:0) + H+ | cytosol | 3.1.2.21 | WP_036963035.1 | -
Acyl-[acyl-carrier-protein] synthetase  (n-C8:0) | Acyl carrier protein + ATP + Octanoate (n-C8:0) -> AMP + Octanoyl-ACP (n-C8:0ACP) + Diphosphate | cytosol | 6.2.1. | CO695_RS05095 [WP_006663196_1] or (acpP [WP_006660807_1] and WP_006662620.1) | -
Fatty-acyl-ACP hydrolase | H2O + Octanoyl-ACP (n-C8:0ACP) -> Acyl carrier protein + H+ + Octanoate (n-C8:0) | cytosol | 3.1.2.21 | WP_036963035.1 | -
Fatty-acyl-ACP hydrolase | H2O + Cis-tetradec-7-enoyl-[acyl-carrier protein] (n-C14:1) -> Acyl carrier protein + H+ + Tetradecenoate (n-C14:1) | cytosol | 3.1.2.14 | WP_036963035.1 | -
Trans-2-decenoyl-ACP isomerase | Trans-Dec-2-enoyl-[acyl-carrier protein] <-> Cis-dec-3-enoyl-[acyl-carrier protein] (n-C10:1) | cytosol | - | fabA [WP_006657845_1] | -
3-oxoacyl-[acyl-carrier-protein] synthase (n-C12:1) | Cis-dec-3-enoyl-[acyl-carrier protein] (n-C10:1) + H+ + Malonyl-[acyl-carrier protein] -> 3-oxo-cis-dodec-5-enoyl-[acyl-carrier protein] + Acyl carrier protein + CO2 | cytosol | 2.3.1.41 | fabB [WP_006660244_1] or WP_006662601.1 or WP_006663113.1 | -
3-oxoacyl-[acyl-carrier-protein] reductase (n-C12:1) | 3-oxo-cis-dodec-5-enoyl-[acyl-carrier protein] + H+ + NADPH -> (R)-3-hydroxy-cis-dodec-5-enoyl-[acyl-carrier protein] + NADP+ | cytosol | 1.1.1.100 | CO695_RS17090 [WP_006657872_1] or WP_006661430.1 | -
3-hydroxyacyl-[acyl-carrier-protein] dehydratase (n-C12:1) | (R)-3-hydroxy-cis-dodec-5-enoyl-[acyl-carrier protein] -> H2O + Trans-3-cis-5-dodecenoyl-[acyl-carrier protein] | cytosol | 4.2.1.61 | fabA [WP_006657845_1] or fabZ [WP_006658399_1] | -
Enoyl-[acyl-carrier-protein] reductase (NADH) (n-C12:1) | H+ + NADH + Trans-3-cis-5-dodecenoyl-[acyl-carrier protein] -> Cis-dodec-5-enoyl-[acyl-carrier protein] (n-C12:1) + NAD+ | cytosol | 1.3.1.9 | WP_006663051.1 | -
3-oxoacyl-[acyl-carrier-protein] synthase (n-C14:1) | Cis-dodec-5-enoyl-[acyl-carrier protein] (n-C12:1) + H+ + Malonyl-[acyl-carrier protein] -> 3-oxo-cis-myristol-7-eoyl-[acyl-carrier protein] + Acyl carrier protein + CO2 | cytosol | 2.3.1.41 | fabB [WP_006660244_1] or WP_006662601.1 or WP_006663113.1 | -
3-oxoacyl-[acyl-carrier-protein] reductase (n-C14:1) | 3-oxo-cis-myristol-7-eoyl-[acyl-carrier protein] + H+ + NADPH -> (R)-3-hydroxy-cis-myristol-7-eoyl-[acyl-carrier protein] + NADP+ | cytosol | 1.1.1.100 | CO695_RS17090 [WP_006657872_1] or WP_006661430.1 | -
3-hydroxyacyl-[acyl-carrier-protein] dehydratase (n-C14:1) | (R)-3-hydroxy-cis-myristol-7-eoyl-[acyl-carrier protein] -> H2O + Trans-3-cis-7-myristoleoyl-[acyl-carrier protein] | cytosol | 4.2.1.61 | fabA [WP_006657845_1] or fabZ [WP_006658399_1] | -
Enoyl-[acyl-carrier-protein] reductase (NADH) (n-C14:1) | H+ + NADH + Trans-3-cis-7-myristoleoyl-[acyl-carrier protein] -> NAD+ + Cis-tetradec-7-enoyl-[acyl-carrier protein] (n-C14:1) | cytosol | 1.3.1.9 | WP_006663051.1 | -
D-alanine-D-alanine ligase (reversible) | 2 D-Alanine + ATP <-> ADP + D-Alanyl-D-alanine + H+ + Phosphate | cytosol | 6.3.2.4 | WP_006661160.1 or WP_006661762.1 | -
UDP-N-acetylmuramoyl-L-alanyl-D-glutamyl-meso-2,6-diaminopimeloyl-D-alanyl-D-alanine synthetase | D-Alanyl-D-alanine + ATP + UDP-N-acetylmuramoyl-L-alanyl-D-gamma-glutamyl-meso-2,6-diaminopimelate -> ADP + H+ + Phosphate + UDP-N-acetylmuramoyl-L-alanyl-D-glutamyl-meso-2,6-diaminopimeloyl-D-alanyl-D-alanine | cytosol | 6.3.2.10 | WP_006661155.1 | -
Phospho-N-acetylmuramoyl-pentapeptide-transferase (meso-2,6-diaminopimelate) | Undecaprenyl phosphate + UDP-N-acetylmuramoyl-L-alanyl-D-glutamyl-meso-2,6-diaminopimeloyl-D-alanyl-D-alanine -> Undecaprenyl-diphospho-N-acetylmuramoyl-L-alanyl-D-glutamyl-meso-2,6-diaminopimeloyl-D-alanyl-D-alanine + UMP | cytosol | 2.7.8.13 | mraY [WP_006660755_1] | -
UDP-N-acetylglucosamine-N-acetylmuramyl-(pentapeptide)pyrophosphoryl-undecaprenol N-acetylglucosamine transferase | UDP-N-acetyl-D-glucosamine + Undecaprenyl-diphospho-N-acetylmuramoyl-L-alanyl-D-glutamyl-meso-2,6-diaminopimeloyl-D-alanyl-D-alanine -> H+ + Undecaprenyl-diphospho-N-acetylmuramoyl-(N-acetylglucosamine)-L-ala-D-glu-meso-2,6-diaminopimeloyl-D-ala-D-ala + UDP | cytosol | 2.4.1.227 | WP_006661158.1 | -
Fatty-acid-CoA ligase (decanoate transport via vectoral Co-A coupling) | ATP [cytosol] + CoA [cytosol] + Decanoate (n-C10:0) [periplasm] + H+ [periplasm] -> AMP [cytosol] + Decanoyl-CoA (n-C10:0CoA) [cytosol] + H+ [cytosol] + Diphosphate [cytosol] | several | - | fadD [WP_006659916_1] | -
Fatty-acid-CoA thioesterase (decanoate) | Decanoyl-CoA (n-C10:0CoA) + H2O -> CoA + Decanoate (n-C10:0) + H+ | cytosol | 3.1.2.2 | WP_006662762.1 | -
Fatty-acid-CoA ligase (dodecanoate transport via vectoral Co-A coupling) | ATP [cytosol] + CoA [cytosol] + Dodecanoate (n-C12:0) [periplasm] + H+ [periplasm] -> AMP [cytosol] + Dodecanoyl-CoA (n-C12:0CoA) [cytosol] + H+ [cytosol] + Diphosphate [cytosol] | several | - | fadD [WP_006659916_1] | -
Fatty-acid-CoA thioesterase (dodecanoate) | Dodecanoyl-CoA (n-C12:0CoA) + H2O -> CoA + Dodecanoate (n-C12:0) + H+ | cytosol | 3.1.2.2 | WP_006662762.1 | -
Fatty-acid-CoA ligase (tetradecanoate transport via vectoral Co-A coupling) | ATP [cytosol] + CoA [cytosol] + H+ [periplasm] + Tetradecanoate (n-C14:0) [periplasm] -> AMP [cytosol] + H+ [cytosol] + Diphosphate [cytosol] + Tetradecanoyl-CoA (n-C14:0CoA) [cytosol] | several | - | fadD [WP_006659916_1] | -
Fatty-acid-CoA thioesterase (tetradecanoate) | H2O + Tetradecanoyl-CoA (n-C14:0CoA) -> CoA + H+ + Tetradecanoate (n-C14:0) | cytosol | 3.1.2.2 | WP_006662079.1 or WP_006662762.1 | -
Fatty-acid-CoA ligase (tetradecenoate transport via vectoral Co-A coupling) | ATP [cytosol] + CoA [cytosol] + H+ [periplasm] + Tetradecenoate (n-C14:1) [periplasm] -> AMP [cytosol] + H+ [cytosol] + Diphosphate [cytosol] + Tetradecenoyl-CoA (n-C14:1CoA) [cytosol] | several | - | fadD [WP_006659916_1] | -
Fatty-acid-CoA thioesterase (tetradecenoate) | H2O + Tetradecenoyl-CoA (n-C14:1CoA) -> CoA + H+ + Tetradecenoate (n-C14:1) | cytosol | - | WP_006662762.1 | -
Fatty-acid-CoA ligase (hexadecanoate transport via vectoral Co-A coupling) | ATP [cytosol] + CoA [cytosol] + H+ [periplasm] + Hexadecanoate (n-C16:0) [periplasm] -> AMP [cytosol] + H+ [cytosol] + Palmitoyl-CoA (n-C16:0CoA) [cytosol] + Diphosphate [cytosol] | several | - | fadD [WP_006659916_1] | -
Fatty-acid-CoA thioesterase (hexadecanoate) | H2O + Palmitoyl-CoA (n-C16:0CoA) -> CoA + H+ + Hexadecanoate (n-C16:0) | cytosol | 3.1.2.22 | WP_006662079.1 or WP_006662762.1 | -
Fatty-acid-CoA ligase (hexadecenoate transport via vectoral Co-A coupling) | ATP [cytosol] + CoA [cytosol] + H+ [periplasm] + Hexadecenoate (n-C16:1) [periplasm] -> AMP [cytosol] + H+ [cytosol] + Hexadecenoyl-CoA (n-C16:1CoA) [cytosol] + Diphosphate [cytosol] | several | - | fadD [WP_006659916_1] | -
Fatty-acid-CoA thioesterase (hexadecenoate) | H2O + Hexadecenoyl-CoA (n-C16:1CoA) -> CoA + H+ + Hexadecenoate (n-C16:1) | cytosol | - | WP_006662079.1 or WP_006662762.1 | -
Fatty-acid-CoA ligase (octadecanoate transport via vectoral Co-A coupling) | ATP [cytosol] + CoA [cytosol] + H+ [periplasm] + Octadecanoate (n-C18:0) [periplasm] -> AMP [cytosol] + H+ [cytosol] + Diphosphate [cytosol] + Stearoyl-CoA (n-C18:0CoA) [cytosol] | several | - | fadD [WP_006659916_1] | -
Fatty-acid-CoA thioesterase (octadecanoate) | H2O + Stearoyl-CoA (n-C18:0CoA) -> CoA + H+ + Octadecanoate (n-C18:0) | cytosol | 3.1.2.2 | WP_006662762.1 | -
Fatty-acid-CoA ligase (octadecenoate transport via vectoral Co-A coupling) | ATP [cytosol] + CoA [cytosol] + H+ [periplasm] + Octadecenoate (n-C18:1) [periplasm] -> AMP [cytosol] + H+ [cytosol] + Octadecenoyl-CoA (n-C18:1CoA) [cytosol] + Diphosphate [cytosol] | several | - | fadD [WP_006659916_1] | -
Fatty-acid-CoA thioesterase (octadecenoate) | H2O + Octadecenoyl-CoA (n-C18:1CoA) -> CoA + H+ + Octadecenoate (n-C18:1) | cytosol | - | WP_006662762.1 | -
Fatty-acid-CoA ligase (hexanoate transport via vectoral Co-A coupling) | ATP [cytosol] + CoA [cytosol] + H+ [periplasm] + Hexanoate (n-C6:0) [periplasm] -> AMP [cytosol] + H+ [cytosol] + Hexanoyl-CoA (n-C6:0CoA) [cytosol] + Diphosphate [cytosol] | several | - | fadD [WP_006659916_1] | -
Fatty-acid-CoA thioesterase (hexanoate) | H2O + Hexanoyl-CoA (n-C6:0CoA) -> CoA + H+ + Hexanoate (n-C6:0) | cytosol | - | WP_006662762.1 | -
Fatty-acid-CoA ligase (octanoate transport via vectoral Co-A coupling) | ATP [cytosol] + CoA [cytosol] + H+ [periplasm] + Octanoate (n-C8:0) [periplasm] -> AMP [cytosol] + H+ [cytosol] + Octanoyl-CoA (n-C8:0CoA) [cytosol] + Diphosphate [cytosol] | several | - | fadD [WP_006659916_1] | -
Fatty-acid-CoA thioesterase (octanoate) | H2O + Octanoyl-CoA (n-C8:0CoA) -> CoA + H+ + Octanoate (n-C8:0) | cytosol | - | WP_006662762.1 | -
Glucosamine-1-phosphate N-acetyltransferase | Acetyl-CoA + D-Glucosamine 1-phosphate -> N-Acetyl-D-glucosamine 1-phosphate + CoA + H+ | cytosol | 2.3.1.157 | glmU [WP_006660645_1] | -
UDP-N-acetylglucosamine diphosphorylase | N-Acetyl-D-glucosamine 1-phosphate + H+ + UTP -> Diphosphate + UDP-N-acetyl-D-glucosamine | cytosol | 2.7.7.23 | glmU [WP_006660645_1] | -
UDP-N-acetylglucosamine:undecaprenylphosphate N-acetylglucosamine -1-phosphate transferase | UDP-N-acetyl-D-glucosamine + Undecaprenyl phosphate -> UMP + Undecaprenyl diphospho N-acetyl-glucosamine | cytosol | - | WP_006662354.1 | -
UDP-N-acetyl-D-mannosaminuronic acid transferase | UDP-N-acetyl-D-mannosaminouronate + Undecaprenyl diphospho N-acetyl-glucosamine -> H+ + UDP + Undecaprenyl-diphospho-N-acetylglucosamine-N-acetylmannosaminuronate | cytosol | 2.4.1.180 | wecG [WP_006658199_1] | -
DTDP-N-4-acetamido-4,6-dideoxy-D-galactose transferase | DTDP-4-acetamido-4,6-dideoxy-D-galactose + Undecaprenyl-diphospho-N-acetylglucosamine-N-acetylmannosaminuronate -> DTDP + H+ + Undecaprenyl-diphospho N-acetylglucosamine-N-acetylmannosaminuronate-N-acetamido-4,6-dideoxy-D-galactose | cytosol | 2.4.1.325 | wzyE [WP_006658200_1] or WP_006662359.1 | -
UDP-N-acetylglucosamine 2-epimerase | UDP-N-acetyl-D-glucosamine <-> UDP-N-acetyl-D-mannosamine | cytosol | 5.1.3.14 | wecB [WP_006658208_1] | -
UDP-N-acetyl-D-mannosamine oxidoreductase | H2O + 2 NAD+ + UDP-N-acetyl-D-mannosamine -> 3 H+ + 2 NADH + UDP-N-acetyl-D-mannosaminouronate | cytosol | 1.1.1.336 | WP_006662356.1 | -
UDP-N-acetylglucosamine 1-carboxyvinyltransferase | Phosphoenolpyruvate + UDP-N-acetyl-D-glucosamine -> Phosphate + UDP-N-acetyl-3-O-(1-carboxyvinyl)-D-glucosamine | cytosol | 2.5.1.7 | WP_006662911.1 | -
UDP-N-acetylenolpyruvoylglucosamine reductase | H+ + NADPH + UDP-N-acetyl-3-O-(1-carboxyvinyl)-D-glucosamine -> NADP+ + UDP-N-acetylmuramate | cytosol | 1.3.1.98 | WP_006663521.1 | -
UDP-N-acetylmuramoyl-L-alanine synthetase | L-Alanine + ATP + UDP-N-acetylmuramate -> ADP + H+ + Phosphate + UDP-N-acetylmuramoyl-L-alanine | cytosol | 6.3.2.8 | murC [WP_006661159_1] | -
UDP-N-acetylmuramoyl-L-alanyl-D-glutamate synthetase | ATP + D-Glutamate + UDP-N-acetylmuramoyl-L-alanine -> ADP + H+ + Phosphate + UDP-N-acetylmuramoyl-L-alanyl-D-glutamate | cytosol | 6.3.2.9 | WP_006661156.1 | -
UDP-N-acetylmuramoyl-L-alanyl-D-glutamyl-meso-2,6-diaminopimelate synthetase | Meso-2,6-Diaminoheptanedioate + ATP + UDP-N-acetylmuramoyl-L-alanyl-D-glutamate -> ADP + H+ + Phosphate + UDP-N-acetylmuramoyl-L-alanyl-D-gamma-glutamyl-meso-2,6-diaminopimelate | cytosol | 6.3.2.13 | WP_006661154.1 | -
Glucose-1-phosphate thymidylyltransferase | DTTP + D-Glucose 1-phosphate + H+ -> DTDPglucose + Diphosphate | cytosol | 2.7.7.24 | rfbA [WP_006658205_1] or WP_006663198.1 | -
DTDPglucose 4,6-dehydratase | DTDPglucose -> DTDP-4-dehydro-6-deoxy-D-glucose + H2O | cytosol | 4.2.1.46 | WP_006662357.1 or WP_006663288.1 | -
DTDP-4-amino-4,6-dideoxy-D-glucose transaminase | DTDP-4-dehydro-6-deoxy-D-glucose + L-Glutamate -> 2-Oxoglutarate + DTDP-4-amino-4,6-dideoxy-D-galactose | cytosol | 2.6.1.59 | rffA [WP_006658203_1] | -
DTDP-4-amino-4,6-dideoxy-D-glucose acetyltransferase | Acetyl-CoA + DTDP-4-amino-4,6-dideoxy-D-galactose -> CoA + DTDP-4-acetamido-4,6-dideoxy-D-galactose + H+ | cytosol | 2.3.1.210 | WP_006662358.1 | -
DTDP-4-dehydrorhamnose 3,5-epimerase | DTDP-4-dehydro-6-deoxy-D-glucose -> DTDP-4-dehydro-6-deoxy-L-mannose | cytosol | 5.1.3.13 | - | -
DTDP-4-dehydrorhamnose reductase | DTDP-4-dehydro-6-deoxy-L-mannose + H+ + NADPH -> DTDP-L-rhamnose + NADP+ | cytosol | 1.1.1.133 | - | -
UTP-glucose-1-phosphate uridylyltransferase (irreversible) | D-Glucose 1-phosphate + H+ + UTP -> Diphosphate + UDPglucose | cytosol | 2.7.7.9 | galU [WP_006658746_1] | -
UDPglucose 6-dehydrogenase | H2O + 2 NAD+ + UDPglucose -> 3 H+ + 2 NADH + UDP-D-glucuronate | cytosol | 1.1.1.22 | WP_006663237.1 | -
Glutamine-fructose-6-phosphate transaminase | D-Fructose 6-phosphate + L-Glutamine -> D-Glucosamine 6-phosphate + L-Glutamate | cytosol | 2.6.1.16 | glmS [WP_006660644_1] | -
Phosphoglucosamine mutase | D-Glucosamine 1-phosphate <-> D-Glucosamine 6-phosphate | cytosol | 5.4.2.10 | glmM [WP_006658019_1] | -
Glutamate racemase | D-Glutamate <-> L-Glutamate | cytosol | 5.1.1.3 | murI [WP_006663170_1] | -
Myo-inositol 1-phosphatase | H2O + 1D-myo-Inositol 1-phosphate -> Myo-Inositol + Phosphate | cytosol | 3.1.3.25 | suhB [WP_006658647_1] | -
Phospholipase A (phosphatidylglycerol) | H2O + 0.02 Phosphatidylglycerol (Ecoli) -> H+ + 0.36 Hexadecanoate (n-C16:0) + 0.07 Hexadecenoate (n-C16:1) + 0.5 Octadecenoate (n-C18:1) + 0.02 Tetradecanoate (n-C14:0) + 0.05 Tetradecenoate (n-C14:1) + 0.02 Acyl-glycerophosphoglycerol (E.coli) | cytosol | - | WP_006662375.1 | -
Lysophospholipase L (acyl-glycerophosphoglycerol) | H2O + 0.02 Acyl-glycerophosphoglycerol (E.coli) -> Glycerophosphoglycerol + H+ + 0.36 Hexadecanoate (n-C16:0) + 0.07 Hexadecenoate (n-C16:1) + 0.5 Octadecenoate (n-C18:1) + 0.02 Tetradecanoate (n-C14:0) + 0.05 Tetradecenoate (n-C14:1) | cytosol | - | WP_006662377.1 | -
Phosphlipase A (phosphatidylethanolamine) | H2O + 0.02 Phosphatidylethanolamine (ecoli) -> H+ + 0.36 Hexadecanoate (n-C16:0) + 0.07 Hexadecenoate (n-C16:1) + 0.5 Octadecenoate (n-C18:1) + 0.02 Tetradecanoate (n-C14:0) + 0.05 Tetradecenoate (n-C14:1) + 0.02 Acyl-glycerophosphoethanolamine (E.coli) | cytosol | - | WP_006662375.1 | -
Lysophospholipase L (acyl-glycerophosphoethanolamine) | H2O + 0.02 Acyl-glycerophosphoethanolamine (E.coli) -> Sn-Glycero-3-phosphoethanolamine + H+ + 0.36 Hexadecanoate (n-C16:0) + 0.07 Hexadecenoate (n-C16:1) + 0.5 Octadecenoate (n-C18:1) + 0.02 Tetradecanoate (n-C14:0) + 0.05 Tetradecenoate (n-C14:1) | cytosol | - | WP_006662377.1 | -
Undecaprenyl-diphosphatase | H2O + Undecaprenyl diphosphate -> H+ + Phosphate + Undecaprenyl phosphate | cytosol | - | CO695_RS14355 [WP_006659764_1] or WP_006662251.1 | -
Undecaprenyl phosphate 4-amino-4-deoxy L-arabinose synthase | Undecaprenyl phosphate + Uridine 5''-diphospho-{beta}-4-deoxy-4-amino-L-arabinose -> Undecaprenyl phosphate-4-amino-4-deoxy-L-arabinose + UDP | cytosol | - | arnC [WP_006659459_1] | -
Undecaprenyl-diphosphatase (periplasm) | H2O + Undecaprenyl diphosphate -> H+ + Phosphate + Undecaprenyl phosphate | periplasm | - | CO695_RS14355 [WP_006659764_1] or WP_006662251.1 | -
GDP-mannose phyrophosphatase | GDP-D-mannose + H2O -> GMP + 2 H+ + D-Mannose 1-phosphate | cytosol | 3.6.1.21 | WP_006662396.1 | -
Mannose-1-phosphate guanylyltransferase (GDP) | GDP + H+ + D-Mannose 1-phosphate -> GDP-D-mannose + Phosphate | cytosol | 2.7.7.22 | - | -